Achromobacter xylosoxidans GCA_022870085.1 (cristalzucsd/Achromobacter_xylosoxidans): Tyrosine, Tryptophan, and Phenylalanine Metabolism
Organism: Achromobacter xylosoxidans
22 reactions and 38 genes.
The model file names no subsystems; reactions are grouped by the subsystem or pathway that their identifiers have in BiGG, VMH, KEGG or MetaCyc, so a group may be only a fragment of its pathway.

reaction | equation | compartment | EC | gene rule | PMID
DDPA: 3-deoxy-D-arabino-heptulosonate 7-phosphate synthetase | Phosphoenolpyruvate + D-Erythrose 4-phosphate + H2O -> Phosphate + 2-Dehydro-3-deoxy-D-arabino-heptonate 7-phosphate | cytoplasm | 2.5.1.54 | G_UON38303__46__1 [UON38303.1] or G_UON43653__46__1 [UON43653.1] | -
DHQS: 3-dehydroquinate synthase | 2-Dehydro-3-deoxy-D-arabino-heptonate 7-phosphate -> Phosphate + 3-Dehydroquinate | cytoplasm | 4.2.3.4 | G_UON40081__46__1 [UON40081.1] | -
DHQTi: 3-dehydroquinate dehydratase, irreversible | 3-Dehydroquinate -> 3-Dehydroshikimate + H2O | cytoplasm | 4.2.1.10 | G_UON39374__46__1 [UON39374.1] | -
SHK3Dr: Shikimate dehydrogenase | H+ + 3-Dehydroshikimate + NADPH <-> Shikimate + NADP+ | cytoplasm | 1.1.1.25, 1.1.1.282 | G_UON39385__46__1 [UON39385.1] or G_UON39385__46__1 [UON39385.1] or G_UON41755__46__1 [UON41755.1] or G_UON40550__46__1 [UON40550.1] | -
SHKK: Shikimate kinase | Shikimate + ATP -> H+ + ADP + Shikimate 5-phosphate | cytoplasm | 2.7.1.71 | G_UON40080__46__1 [UON40080.1] | -
PSCVT: 3-phosphoshikimate 1-carboxyvinyltransferase | Phosphoenolpyruvate + Shikimate 5-phosphate <-> Phosphate + 5-O-(1-Carboxyvinyl)-3-phosphoshikimate | cytoplasm | 2.5.1.19 | G_UON38461__46__1 [UON38461.1] | -
CHORS: Chorismate synthase | 5-O-(1-Carboxyvinyl)-3-phosphoshikimate -> Phosphate + Chorismate | cytoplasm | 4.2.3.5 | G_UON38088__46__1 [UON38088.1] | -
ANS: Anthranilate synthase | Chorismate + L-Glutamine -> H+ + L-Glutamate + Anthranilate + Pyruvate | cytoplasm | 4.1.3.27 | G_UON39624__46__1 [UON39624.1] and (G_UON39623__46__1 [UON39623.1] or G_UON39623__46__1 [UON39623.1] or G_UON39623__46__1 [UON39623.1]) | -
ANPRT: Anthranilate phosphoribosyltransferase | Anthranilate + 5-Phospho-alpha-D-ribose 1-diphosphate -> N-(5-Phospho-D-ribosyl)anthranilate + Diphosphate | cytoplasm | 2.4.2.18 | G_UON39625__46__1 [UON39625.1] | -
PRAIi: Phosphoribosylanthranilate isomerase (irreversible) | N-(5-Phospho-D-ribosyl)anthranilate -> 1-(2-Carboxyphenylamino)-1-deoxy-D-ribulose 5-phosphate | cytoplasm | 5.3.1.24 | G_UON38071__46__1 [UON38071.1] or G_UON38071__46__1 [UON38071.1] | -
IGPS: Indole-3-glycerol-phosphate synthase | H+ + 1-(2-Carboxyphenylamino)-1-deoxy-D-ribulose 5-phosphate -> C'-(3-Indolyl)-glycerol 3-phosphate + H2O + CO2 | cytoplasm | 4.1.1.48 | G_UON39626__46__1 [UON39626.1] | -
TRPS3: Tryptophan synthase (indoleglycerol phosphate) | C'-(3-Indolyl)-glycerol 3-phosphate -> Glyceraldehyde 3-phosphate + Indole | cytoplasm | 4.1.2.8, 4.2.1.20 | (G_UON42329__46__1 [UON42329.1] or G_UON38625__46__1 [UON38625.1]) and (G_UON38624__46__1 [UON38624.1] or G_UON42330__46__1 [UON42330.1]) | -
TRPAS2: Tryptophanase (L-tryptophan) | L-Tryptophan + H2O <-> Ammonium + Indole + Pyruvate | cytoplasm | 4.1.99.1 | G_UON38414__46__1 [UON38414.1] | -
TRPS2: Tryptophan synthase (indole) | L-Serine + Indole -> L-Tryptophan + H2O | cytoplasm | 4.2.1.122, 4.2.1.20 | (G_UON38625__46__1 [UON38625.1] or G_UON42329__46__1 [UON42329.1]) and (G_UON38624__46__1 [UON38624.1] or G_UON42330__46__1 [UON42330.1]) | -
TRPS1: Tryptophan synthase (indoleglycerol phosphate) | L-Serine + C'-(3-Indolyl)-glycerol 3-phosphate -> Glyceraldehyde 3-phosphate + L-Tryptophan + H2O | cytoplasm | 4.2.1.20 | (G_UON38625__46__1 [UON38625.1] or G_UON42329__46__1 [UON42329.1]) and (G_UON38624__46__1 [UON38624.1] or G_UON42330__46__1 [UON42330.1]) | -
PHETA1: Phenylalanine transaminase | 2-Oxoglutarate + L-Phenylalanine <-> Phenylpyruvate + L-Glutamate | cytoplasm | 2.6.1.57, 2.6.1.5, 2.6.1.9, 2.6.1.1 | G_UON39391__46__1 [UON39391.1] or G_UON37935__46__1 [UON37935.1] or G_UON42819__46__1 [UON42819.1] or G_UON42914__46__1 [UON42914.1] or G_UON42914__46__1 [UON42914.1] or G_UON42264__46__1 [UON42264.1] or G_UON41949__46__1 [UON41949.1] or G_UON41781__46__1 [UON41781.1] or G_UON41490__46__1 [UON41490.1] or G_UON41490__46__1 [UON41490.1] or G_UON40299__46__1 [UON40299.1] or G_UON39989__46__1 [UON39989.1] or G_UON38463__46__1 [UON38463.1] or G_UON42242__46__1 [UON42242.1] or G_UON39782__46__1 [UON39782.1] or G_UON38119__46__1 [UON38119.1] | -
TYRTA: Tyrosine transaminase | 2-Oxoglutarate + L-Tyrosine <-> 3-(4-Hydroxyphenyl)pyruvate + L-Glutamate | cytoplasm | 2.6.1.57, 2.6.1.5, 2.6.1.9, 2.6.1.1 | G_UON42242__46__1 [UON42242.1] or G_UON39002__46__1 [UON39002.1] | -
PPNDH: Prephenate dehydratase | H+ + Prephenate <-> Phenylpyruvate + H2O + CO2 | cytoplasm | 4.2.1.91, 4.2.1.51 | G_UON42399__46__1 [UON42399.1] | -
CHORM: Chorismate mutase | Chorismate -> Prephenate | cytoplasm | 5.4.99.5 | G_UON38464__46__1 [UON38464.1] | -
PPND: Prephenate dehydrogenase | NAD+ + Prephenate -> 3-(4-Hydroxyphenyl)pyruvate + NADH + CO2 | cytoplasm | 1.3.1.12 | G_UON38462__46__1 [UON38462.1] | -
QUINDHyi: Quinate dehydrogenase (NADP) | NADP+ + Quinate -> 2 H+ + 3-Dehydroquinate + NADPH | cytoplasm | - | G_UON40550__46__1 [UON40550.1] | -
QUINDH: Quinate dehydrogenase | NAD+ + Quinate -> 2 H+ + 3-Dehydroquinate + NADH | cytoplasm | 1.1.1.24, 1.1.1.282 | G_UON40550__46__1 [UON40550.1] | -